One subsystem of output_orthofinder_from_UTI89 (PaulineGHG/aucomana), a genome-scale metabolic model of an organism or community that the file does not name: 9 reactions and 10 genes.

1. 5,10-methylenetetrahydrofolate reductase
   a 5-methyltetrahydrofolate + NAD(P)+ <-> a 5,10-methylenetetrahydrofolate + NAD(P)H + H+  (cytosol)
   Genes: ECIAI1_4150

2. decarboxylating glycine dehydrogenase
   glycine + a tetrahydrofolate + NAD+ <-> a 5,10-methylenetetrahydrofolate + ammonium + CO2 + NADH  (cytosol)
   Genes: (ECIAI1_3022) or (ECIAI1_3023)

3. serine hydroxymethyltransferase
   L-serine + a tetrahydrofolate <-> a 5,10-methylenetetrahydrofolate + glycine + H2O  (cytosol)
   Genes: ECIAI1_2604

4. 5,10-methylene-tetrahydrofolate dehydrogenase; 5,10-methylene-tetrahydrofolate cyclohydrolase
   a 5,10-methylenetetrahydrofolate + NADP+ <-> a 5,10-methenyltetrahydrofolate + NADPH  (cytosol)
   Genes: ECIAI1_0531

5. 5,10-methylene-tetrahydrofolate dehydrogenase; 5,10-methylene-tetrahydrofolate cyclohydrolase
   a 5,10-methenyltetrahydrofolate + H2O <-> an N10-formyltetrahydrofolate + H+  (cytosol)
   Genes: ECIAI1_0531

6. formyltetrahydrofolate deformylase
   an N10-formyltetrahydrofolate + H2O -> a tetrahydrofolate + formate + H+  (cytosol)
   Genes: ECIAI1_1252

7. hypothetical protein YegO
   formate + a tetrahydrofolate + ATP -> an N10-formyltetrahydrofolate + ADP + phosphate  (cytosol)
   Genes: ECIAI1_2152

8. hypothetical protein YgfA
   a (6S)-5-formyltetrahydrofolate + ATP -> a 5,10-methenyltetrahydrofolate + ADP + phosphate  (cytosol)
   Genes: ECIAI1_3031

9. regulator for metE and MetH
   L-homocysteine + a 5-methyltetrahydrofolate -> L-methionine + a tetrahydrofolate  (cytosol)
   Genes: (ECIAI1_4241) or (ECIAI1_4023)

Subsystem: folate transformations I